One subsystem of filtered-Reactions.tbl (DriesClose/Validation-PaRMMoSaHN), a genome-scale metabolic model of an organism or community that the file does not name: 7 reactions and 3 genes.

1. L-Cysteine hydrogen-sulfide-lyase (deaminating; pyruvate-forming), EC 4.4.1.1, 4.2.1.15
   H2O + L-Cysteine -> H+ + Pyruvate + NH3 + H2S  (cytosol)
   Genes: EABAIN_00305 or EABAIN_04230 or EABAIN_10765

2. L-Cystine L-Cysteine-lyase (deaminating), EC 4.4.1.1, 4.2.1.15
   H2O + L-Cystine <-> Pyruvate + NH3 + Thiocysteine  (cytosol)
   Genes: EABAIN_00305 or EABAIN_04230 or EABAIN_10765

3. Cystathionine L-homocysteine-lyase (deaminating), EC 4.4.1.13, 4.4.1.6, 4.4.1.8
   H2O + Cystathionine -> Pyruvate + NH3 + Homocysteine  (cytosol)
   Genes: EABAIN_00305 or EABAIN_04230

4. Selenocystathionine L-homocysteine-lyase (deaminating), EC 4.4.1.13, 4.4.1.6, 4.4.1.8
   H2O + Selenocystathionine -> Pyruvate + NH3 + Selenohomocysteine  (cytosol)
   Genes: EABAIN_00305 or EABAIN_04230

5. S-Alkyl-L-cysteine alkylthiol-lyase (deaminating), EC 4.4.1.13, 4.4.1.6, 4.4.1.8
   H2O + H+ + S-Alkyl-L-cysteine -> Pyruvate + NH3 + Alkyl thiol  (cytosol)
   Genes: EABAIN_00305 or EABAIN_04230

6. RS-CH2-CH(NH3+)COO- thiol-lyase (deaminating), EC 4.4.1.13, 4.4.1.6, 4.4.1.8
   H2O + H+ + S-Aryl-L-cysteine -> Pyruvate + NH3 + RSH  (cytosol)
   Genes: EABAIN_00305 or EABAIN_04230

7. L-cystathionine L-homocysteine-lyase (deaminating; pyruvate-forming), EC 4.4.1.13, 4.4.1.6, 4.4.1.8
   H2O + (2R)-2-azaniumyl-4-{[(2R)-2-azaniumyl-2-carboxylatoethyl]sulfanyl}butanoate -> Pyruvate + NH3 + Homocysteine  (cytosol)
   Genes: EABAIN_00305 or EABAIN_04230

Genes: EABAIN_00305, EABAIN_04230, EABAIN_10765

Subsystem: glucosinolate biosynthesis from pentahomomethionine